A KEGG organism pathway
Organism: Lacticaseibacillus rhamnosus GG (Prokaryotes > Bacteria > Bacilli > Lacticaseibacillus)
Projected from a reference pathway through KEGG orthologs, so not all of it need apply to this organism.

Reaction sequence 1:
Step 1: D-Fructose 6-phosphate => D-Glucosamine 6-phosphate. L-Glutamine + D-Fructose 6-phosphate <=> L-Glutamate + D-Glucosamine 6-phosphate (R00768, EC 2.6.1.16). Catalysed by glutamine---fructose-6-phosphate transaminase (isomerizing): LRHM_0940.
Step 2: D-Glucosamine 6-phosphate => alpha-D-Glucosamine 1-phosphate. alpha-D-Glucosamine 1-phosphate <=> D-Glucosamine 6-phosphate (R02060, EC 5.4.2.10). Catalysed by phosphoglucosamine mutase: LRHM_0939.
Step 3: alpha-D-Glucosamine 1-phosphate => N-Acetyl-alpha-D-glucosamine 1-phosphate. Acetyl-CoA + alpha-D-Glucosamine 1-phosphate <=> CoA + N-Acetyl-alpha-D-glucosamine 1-phosphate (R05332, EC 2.3.1.157). Catalysed by bifunctional UDP-N-acetylglucosamine pyrophosphorylase / glucosamine-1-phosphate N-acetyltransferase: LRHM_2459.
Step 4: N-Acetyl-alpha-D-glucosamine 1-phosphate => UDP-N-acetyl-alpha-D-glucosamine. UTP + N-Acetyl-alpha-D-glucosamine 1-phosphate <=> Diphosphate + UDP-N-acetyl-alpha-D-glucosamine (R00416, EC 2.7.7.23). Catalysed by bifunctional UDP-N-acetylglucosamine pyrophosphorylase / glucosamine-1-phosphate N-acetyltransferase: LRHM_2459.
Step 5: UDP-N-acetyl-alpha-D-glucosamine => UDP-N-acetyl-3-(1-carboxyvinyl)-D-glucosamine. Phosphoenolpyruvate + UDP-N-acetyl-alpha-D-glucosamine <=> UDP-N-acetyl-3-(1-carboxyvinyl)-D-glucosamine + Orthophosphate (R00660, EC 2.5.1.7). Catalysed by UDP-N-acetylglucosamine 1-carboxyvinyltransferase: LRHM_2442.
Step 6: UDP-N-acetyl-3-(1-carboxyvinyl)-D-glucosamine => UDP-N-acetylmuramate. UDP-N-acetylmuramate + NAD+ <=> UDP-N-acetyl-3-(1-carboxyvinyl)-D-glucosamine + NADH + H+ (R03191, EC 1.3.1.98). Catalysed by UDP-N-acetylmuramate dehydrogenase: LRHM_0923. Alternatively: UDP-N-acetylmuramate + NADP+ <=> UDP-N-acetyl-3-(1-carboxyvinyl)-D-glucosamine + NADPH + H+ (R03192, EC 1.3.1.98). Catalysed by UDP-N-acetylmuramate dehydrogenase: LRHM_0923.

Reaction sequence 2:
Step 1: D-Glucose 1-phosphate => dTDP-glucose. dTTP + D-Glucose 1-phosphate <=> Diphosphate + dTDP-glucose (R02328, EC 2.7.7.24). Catalysed by glucose-1-phosphate thymidylyltransferase: LRHM_1922, LRHM_1961.
Step 2: dTDP-glucose => dTDP-4-oxo-6-deoxy-D-glucose. dTDP-glucose <=> dTDP-4-oxo-6-deoxy-D-glucose + H2O (R06513, EC 4.2.1.46). Catalysed by dTDP-glucose 4,6-dehydratase: LRHM_1920, LRHM_1959.
Step 3: dTDP-4-oxo-6-deoxy-D-glucose <=> dTDP-4-dehydro-beta-L-rhamnose (R06514, EC 5.1.3.13). Catalysed by dTDP-4-dehydrorhamnose 3,5-epimerase: LRHM_0107, LRHM_1921, LRHM_1960.
Step 4: dTDP-4-dehydro-beta-L-rhamnose => dTDP-L-rhamnose. dTDP-L-rhamnose + NADP+ <=> dTDP-4-dehydro-beta-L-rhamnose + NADPH + H+ (R02777, EC 1.1.1.133). Catalysed by dTDP-4-dehydrorhamnose reductase: LRHM_1919.

Reaction sequence 3:
Step 1: alpha-D-Glucose => alpha-D-Glucose 6-phosphate. ATP + alpha-D-Glucose <=> ADP + alpha-D-Glucose 6-phosphate (R01786, EC 2.7.1.2). Catalysed by glucokinase: LRHM_1639.
Step 2: alpha-D-Glucose 6-phosphate => D-Glucose 1-phosphate. D-Glucose 1-phosphate <=> alpha-D-Glucose 6-phosphate (R00959, EC 5.4.2.2). Catalysed by phosphoglucomutase: LRHM_0878.
Step 3: D-Glucose 1-phosphate => UDP-glucose. UTP + D-Glucose 1-phosphate <=> Diphosphate + UDP-glucose (R00289, EC 2.7.7.9). Catalysed by UTP--glucose-1-phosphate uridylyltransferase: LRHM_1014.

Reaction sequence 4:
Step 1: alpha-D-Galactose => alpha-D-Galactose 1-phosphate. ATP + alpha-D-Galactose <=> ADP + alpha-D-Galactose 1-phosphate (R01092, EC 2.7.1.6). Catalysed by galactokinase: LRHM_0632.
Step 2: alpha-D-Galactose 1-phosphate => UDP-alpha-D-galactose. UDP-glucose + alpha-D-Galactose 1-phosphate <=> D-Glucose 1-phosphate + UDP-alpha-D-galactose (R00955, EC 2.7.7.12). Catalysed by UDPglucose--hexose-1-phosphate uridylyltransferase: LRHM_0634.

Reaction sequence 5:
Step 1: UDP-glucose <=> UDP-alpha-D-galactose (R00291, EC 5.1.3.2). Catalysed by UDP-glucose 4-epimerase: LRHM_0633, LRHM_1928.
Step 2: UDP-alpha-D-galactose <=> UDP-alpha-D-galactofuranose (R00505, EC 5.4.99.9). Catalysed by UDP-galactopyranose mutase: LRHM_1971.

Further reactions:
* D-Fructose 6-phosphate <=> D-Mannose 6-phosphate. D-Mannose 6-phosphate <=> D-Fructose 6-phosphate (R00772, EC 5.3.1.8). Catalysed by mannose-6-phosphate isomerase: LRHM_0318.
* UDP-N-acetyl-alpha-D-glucosamine <=> UDP-N-acetyl-D-mannosamine (R00420, EC 5.1.3.14). Catalysed by UDP-N-acetylglucosamine 2-epimerase (non-hydrolysing): LRHM_1915.
* D-Glucose 1-phosphate => ADP-glucose. ATP + D-Glucose 1-phosphate <=> Diphosphate + ADP-glucose (R00948, EC 2.7.7.27). Catalysed by glucose-1-phosphate adenylyltransferase: LRHM_1947, LRHM_1948.
* alpha-D-Glucose 6-phosphate <=> D-Fructose 6-phosphate (R13199, EC 5.3.1.9). Catalysed by glucose-6-phosphate isomerase: LRHM_1037.
* UDP-L-arabinose <=> UDP-L-arabinofuranose (R09009, EC 5.4.99.9). Catalysed by UDP-galactopyranose mutase: LRHM_1971.
* D-Fructose => D-Fructose 6-phosphate. ATP + D-Fructose <=> ADP + D-Fructose 6-phosphate (R00760, EC 2.7.1.4). Catalysed by fructokinase: LRHM_0393.

The pathway described above: Biosynthesis of nucleotide sugars - Lacticaseibacillus rhamnosus GG
KEGG pathway lrg01250
Class: Pathway map

Modules complete in this genome:
* UDP-Glc biosynthesis, Glc => UDP-Glc (M00549)
* UDP-Gal biosynthesis, Gal => UDP-Gal (M00554)
* dTDP-L-Rha biosynthesis, Glc-1P => dTDP-L-Rha (M00793)
* UDP-GlcNAc biosynthesis, prokaryotes, Fru-6P => UDP-GlcNAc (M00909)
* UDP-MurNAc biosynthesis, Fru-6P => UDP-MurNAc (M00995)
* UDP-Galf biosynthesis, UDP-Glc => UDP-Galf (M01004)
